model (SysBioChalmers/EnzymeConstrained_humanModels): Folate metabolism
Organism: Homo sapiens
62 reactions and 20 genes.

- dihydrobiopterin + H+ + NADH ⇌ NAD+ + tetrahydrobiopterin in the cytosol. HMR_3925 (EC 1.5.1.34), encoded by QDPR. PMID 7317032.
- folate + NADH ⇌ dihydrofolate + NAD+ in the cytosol. HMR_4654 (EC 1.5.1.3), encoded by DHFR2 or DHFR. PMID 15153070, 1631094, 6882460.
- dihydrofolate + H+ + NADH ⇌ NAD+ + THF in the cytosol. HMR_4332 (EC 1.5.1.3), encoded by DHFR2 or DHFR. PMID 15153070, 1631094, 6882460.
- dihydrofolate + H+ + NADPH ⇌ NADP+ + THF in the cytosol. HMR_4333 (EC 1.5.1.3), encoded by DHFR2 or DHFR. PMID 15153070, 16171773, 1631094, 6882460, 962851.
- ATP + formate + THF → 10-formyl-THF + ADP + Pi in the cytosol. HMR_4338 (EC 3.5.4.9, 6.3.4.3), encoded by MTHFD1. PMID 12024029, 16171773, 3053686.
- 10-formyl-THF + H+ ⇌ 5,10-methenyl-THF + H2O in the cytosol. HMR_4503 (EC 3.5.4.9), encoded by MTHFD1. PMID 12937168, 16171773, 3053686.
- 5,10-methenyl-THF + NADPH ⇌ 5,10-methylene-THF + NADP+ in the cytosol. HMR_4442 (EC 1.5.1.5), encoded by MTHFD1. PMID 12937168, 14597174, 15033905, 16171773, 23838, 3053686, 8218174.
- 5,10-methylene-THF + 2 H+ + NADPH → 5-methyl-THF + NADP+ in the cytosol. HMR_4446 (EC 1.5.1.20), encoded by MTHFR. PMID 7920641.
- 5,10-methylene-THF + 2 H+ + NADH → 5-methyl-THF + NAD+ in the cytosol. HMR_4448 (EC 1.5.1.20), encoded by MTHFR. PMID 1119805, 2383427.
- 5,10-methenyl-THF + NADH ⇌ 5,10-methylene-THF + NAD+ in the cytosol. HMR_8144 (EC 1.5.1.5), encoded by MTHFD1.
- 10-formyl-THF + 4 ATP + 4 glutamate → 10-formyl-THF-glu(5) + 4 ADP + 4 H+ + 4 Pi in the cytosol. HMR_7908 (EC 6.3.2.17), encoded by FPGS.
- 10-formyl-THF-glu(5) + ATP + glutamate → 10-formyl-THF-glu(6) + ADP + H+ + Pi in the cytosol. HMR_7910 (EC 6.3.2.17), encoded by FPGS.
- 10-formyl-THF-glu(6) + ATP + glutamate → 10-formyl-THF-glu(7) + ADP + H+ + Pi in the cytosol. HMR_7912 (EC 6.3.2.17), encoded by FPGS.
- 10-formyl-THF + H2O + NADP+ → CO2 + H+ + NADPH + THF in the cytosol. HMR_4336 (EC 1.5.1.6), encoded by ALDH1L2. PMID 10204077, 12065246, 2733692, 3196754.
- 4 ATP + 4 glutamate + THF → 4 ADP + 4 H+ + pentaglutamyl-folate(THF) + 4 Pi in the cytosol. HMR_8108 (EC 6.3.2.17), encoded by FPGS.
- ATP + glutamate + pentaglutamyl-folate(THF) → ADP + H+ + hexaglutamyl-folate(THF) + Pi in the cytosol. HMR_8109 (EC 6.3.2.17), encoded by FPGS.
- ATP + glutamate + hexaglutamyl-folate(THF) → ADP + H+ + heptaglutamyl-folate(THF) + Pi in the cytosol. HMR_8110 (EC 6.3.2.17), encoded by FPGS.
- folate + NADPH ⇌ dihydrofolate + NADP+ in the cytosol. HMR_4655 (EC 1.5.1.3), encoded by DHFR2 or DHFR. PMID 15153070, 16171773, 1631094, 4396284, 6882460, 962851.
- 4 ATP + dihydrofolate + 4 glutamate → 4 ADP + 4 H+ + pentaglutamyl-folate(DHF) + 4 Pi in the cytosol. HMR_8105 (EC 6.3.2.17), encoded by FPGS.
- ATP + glutamate + pentaglutamyl-folate(DHF) → ADP + H+ + hexaglutamyl-folate(DHF) + Pi in the cytosol. HMR_8106 (EC 6.3.2.17), encoded by FPGS.
- ATP + glutamate + hexaglutamyl-folate(DHF) → ADP + H+ + heptaglutamyl-folate(DHF) + Pi in the cytosol. HMR_8107 (EC 6.3.2.17), encoded by FPGS.
- folate + NADPH → dihydrofolate + NADP+ in the mitochondria. HMR_4656 (EC 1.5.1.3), encoded by DHFR2 or DHFR. PMID 15153070, 16171773, 1631094, 4396284, 6882460, 962851.
- dihydrofolate + H+ + NADPH ⇌ NADP+ + THF in the mitochondria. HMR_4335 (EC 1.5.1.3), encoded by DHFR2 or DHFR. PMID 15153070, 16171773, 1631094, 6882460, 962851.
- glycine + NAD+ + THF → 5,10-methylene-THF + CO2 + H+ + NADH + NH3 in the mitochondria. HMR_3923 (EC 1.8.1.4, 2.1.2.10), encoded by DLD and GCSH and AMT and GLDC. PMID 7916605.
- 5,10-methenyl-THF + NADH ⇌ 5,10-methylene-THF + NAD+ in the mitochondria. HMR_4440 (EC 1.5.1.15), encoded by MTHFD2 or PRPF31 or MTHFD2L. PMID 12024029, 1392622, 16171773, 3258307, 8218174.
- 5,10-methenyl-THF + NADPH ⇌ 5,10-methylene-THF + NADP+ in the mitochondria. HMR_4444 (EC 1.5.1.5), encoded by MTHFD2 or MTHFD1 or MTHFD1L. PMID 12937168, 14597174, 15033905, 16171773, 23838, 3053686, 8218174.
- ATP + formate + THF → 10-formyl-THF + ADP + Pi in the mitochondria. HMR_4340 (EC 3.5.4.9, 6.3.4.3), encoded by MTHFD2 or MTHFD1L or MTHFD2L. PMID 12024029, 16171773, 3053686.
- 10-formyl-THF + H+ ⇌ 5,10-methenyl-THF + H2O in the mitochondria. HMR_4505 (EC 3.5.4.9), encoded by MTHFD2 or MTHFD1L or MTHFD2L. PMID 12937168, 16171773, 3053686.
- 5,10-methenyl-THF + H2O → 5-formyl-THF + H+ in the mitochondria. HMR_4665 (EC 2.1.2.10), encoded by DLD and GCSH and AMT and GLDC. PMID 7916605.
- 5-formyl-THF + ATP → 5,10-methenyl-THF + ADP + Pi in the mitochondria. HMR_4666 (EC 6.3.3.2), encoded by MTHFS. PMID 12207015, 12764149, 8522195.
- 10-formyl-THF + 4 ATP + 4 glutamate → 10-formyl-THF-glu(5) + 4 ADP + 4 H+ + 4 Pi in the mitochondria. HMR_7909 (EC 6.3.2.17), encoded by FPGS.
- 10-formyl-THF-glu(5) + ATP + glutamate → 10-formyl-THF-glu(6) + ADP + H+ + Pi in the mitochondria. HMR_7911 (EC 6.3.2.17), encoded by FPGS.
- 10-formyl-THF-glu(6) + ATP + glutamate → 10-formyl-THF-glu(7) + ADP + H+ + Pi in the mitochondria. HMR_7913 (EC 6.3.2.17), encoded by FPGS.
- 4 ATP + 4 glutamate + THF → 4 ADP + 4 H+ + pentaglutamyl-folate(THF) + 4 Pi in the mitochondria. HMR_8115 (EC 6.3.2.17), encoded by FPGS.
- ATP + glutamate + pentaglutamyl-folate(THF) → ADP + H+ + hexaglutamyl-folate(THF) + Pi in the mitochondria. HMR_8116 (EC 6.3.2.17), encoded by FPGS.
- ATP + glutamate + hexaglutamyl-folate(THF) → ADP + H+ + heptaglutamyl-folate(THF) + Pi in the mitochondria. HMR_8117 (EC 6.3.2.17), encoded by FPGS.
- 4 ATP + dihydrofolate + 4 glutamate → 4 ADP + 4 H+ + pentaglutamyl-folate(DHF) + 4 Pi in the mitochondria. HMR_8112 (EC 6.3.2.17), encoded by FPGS.
- ATP + glutamate + pentaglutamyl-folate(DHF) → ADP + H+ + hexaglutamyl-folate(DHF) + Pi in the mitochondria. HMR_8113 (EC 6.3.2.17), encoded by FPGS.
- ATP + glutamate + hexaglutamyl-folate(DHF) → ADP + H+ + heptaglutamyl-folate(DHF) + Pi in the mitochondria. HMR_8114 (EC 6.3.2.17), encoded by FPGS.
- GTP + H2O → cPMP + PPi in the cytosol. HMR_7145 (EC 4.1.99.18), encoded by MOCS1.
- cPMP + 2 PAPS → molybdopterin + 2 PAP in the cytosol. HMR_7146, encoded by MOCS2.
- ATP + H+ + molybdopterin → adenylated molybdopterin + PPi in the cytosol. HMR_7147 (EC 2.7.7.75), encoded by GPHN.
- 10-formyl-THF-glu(7) + H2O → 10-formyl-THF-glu(6) + glutamate in the extracellular. HMR_7922 (EC 3.4.19.9), encoded by GGH.
- 10-formyl-THF-glu(6) + H2O → 10-formyl-THF-glu(5) + glutamate in the extracellular. HMR_7921 (EC 3.4.19.9), encoded by GGH.
- 10-formyl-THF-glu(5) + 4 H2O → 10-formyl-THF + 4 glutamate in the extracellular. HMR_7920 (EC 3.4.19.9), encoded by GGH.
- 10-formyl-THF-glu(7) + H2O → 10-formyl-THF-glu(6) + glutamate in the lysosome. HMR_7925 (EC 3.4.19.9), encoded by GGH.
- 10-formyl-THF-glu(6) + H2O → 10-formyl-THF-glu(5) + glutamate in the lysosome. HMR_7919 (EC 3.4.19.9), encoded by GGH.
- 10-formyl-THF-glu(5) + 4 H2O → 10-formyl-THF + 4 glutamate in the lysosome. HMR_7916 (EC 3.4.19.9), encoded by GGH.
- H2O + heptaglutamyl-folate(DHF) → glutamate + hexaglutamyl-folate(DHF) in the extracellular. HMR_8139 (EC 3.4.19.9), encoded by GGH.
- H2O + hexaglutamyl-folate(DHF) → glutamate + pentaglutamyl-folate(DHF) in the extracellular. HMR_8135 (EC 3.4.19.9), encoded by GGH.
- 4 H2O + pentaglutamyl-folate(DHF) → dihydrofolate + 4 glutamate in the extracellular. HMR_8129 (EC 3.4.19.9), encoded by GGH.
- H2O + heptaglutamyl-folate(DHF) → glutamate + hexaglutamyl-folate(DHF) in the lysosome. HMR_8140 (EC 3.4.19.9), encoded by GGH.
- H2O + hexaglutamyl-folate(DHF) → glutamate + pentaglutamyl-folate(DHF) in the lysosome. HMR_8136 (EC 3.4.19.9), encoded by GGH.
- 4 H2O + pentaglutamyl-folate(DHF) → dihydrofolate + 4 glutamate in the lysosome. HMR_8130 (EC 3.4.19.9), encoded by GGH.
- H2O + heptaglutamyl-folate(THF) → glutamate + hexaglutamyl-folate(THF) in the extracellular. HMR_8141 (EC 3.4.19.9), encoded by GGH.
- H2O + hexaglutamyl-folate(THF) → glutamate + pentaglutamyl-folate(THF) in the extracellular. HMR_8137 (EC 3.4.19.9), encoded by GGH.
- 4 H2O + pentaglutamyl-folate(THF) → 4 glutamate + THF in the extracellular. HMR_8132 (EC 3.4.19.9), encoded by GGH.
- H2O + heptaglutamyl-folate(THF) → glutamate + hexaglutamyl-folate(THF) in the lysosome. HMR_8142 (EC 3.4.19.9), encoded by GGH.
- H2O + hexaglutamyl-folate(THF) → glutamate + pentaglutamyl-folate(THF) in the lysosome. HMR_8138 (EC 3.4.19.9), encoded by GGH.
- 4 H2O + pentaglutamyl-folate(THF) → 4 glutamate + THF in the lysosome. HMR_8133 (EC 3.4.19.9), encoded by GGH.
- 5-formyl-THF + ATP → 5,10-methenyl-THF + ADP + Pi in the cytosol. HMR_8143 (EC 6.3.3.2), encoded by MTHFS.
- formate + NAD+ → CO2 + NADH in the cytosol. HMR_8758 (EC 1.5.1.6), encoded by ALDH1L2.

Genes: DLD, GCSH, AMT, GLDC, QDPR, DHFR2, DHFR, MTHFD1, MTHFD2, MTHFD1L, MTHFD2L, PRPF31, MTHFR, MTHFS, MOCS1, MOCS2, GPHN, FPGS, GGH, ALDH1L2